Plant polysaccharide degradation in Clostridium sp DL VIII
Subsystem of AGORA2 Clostridium sp DL VIII, a genome-scale metabolic model of Clostridium sp DL VIII, version 2.01. It holds 5 reactions and 3 genes.

reaction | equation | compartment | EC | gene rule | PMID
arabinotriose arabinosidase | Arabinotriose + 2 H2O => 3 L-arabinose | extracellular space | 3.2.1.55 | CDLVIII_RS15390 | -
a-galactosidase (melibiose) | H2O + Melibiose => D-Galactose + D-glucose | cytosol | 3.2.1.22 | CDLVIII_RS15145 | -
a-galactosidase (stachyose) | H2O + Stachyose <=> D-Galactose + Raffinose | cytosol | 3.2.1.22 | CDLVIII_RS15145 | -
Raffinose galactohydrolase | H2O + Raffinose => D-Galactose + Sucrose | cytosol | 3.2.1.22 | CDLVIII_RS15145 | -
sucrose hydrolyzing enzyme | H2O + Sucrose => D-Fructose + D-glucose | cytosol | 3.2.1.26 | CDLVIII_RS10570 | -

Genes: CDLVIII_RS15390, CDLVIII_RS15145, CDLVIII_RS10570